AGORA2 Escherichia coli KTE198: ROS detoxification
Organism: Escherichia coli KTE198
3 reactions and 10 genes.

1. Superoxide Dismutase, EC 1.15.1.1
   2 H+ + 2 superoxide -> Hydrogen peroxide + O2  (cytosol)
   Genes: A157_RS14205 or (WP_001673466.1 or A157_RS02370) or A157_RS02415 or WP_000122641.1 or WP_001296937.1
   KEGG R00275; MetaNetX MNXR104498

2. hydrogen peroxide reductase (thioredoxin), EC 1.11.1.7
   Hydrogen peroxide + Reduced thioredoxin -> 2 H2O + Oxidized thioredoxin  (cytosol)
   Genes: A157_RS14825 or WP_001554949.1
   MetaNetX MNXR84323

3. Hydrogen-Peroxide:Hydrogen-Peroxide Oxidoreductase Ec:1.11.1.6
   2 Hydrogen peroxide -> 2 H2O + O2  (cytosol)
   Genes: (A157_RS02035 or A157_RS14040) or (A157_RS14040 or A157_RS02035)
   MetaNetX MNXR1045

Genes: A157_RS14205, WP_001673466.1, A157_RS02370, A157_RS02415, WP_000122641.1, WP_001296937.1, A157_RS14825, WP_001554949.1, A157_RS02035, A157_RS14040